BiGGr 42897_100: Transport
Organism: Shigella flexneri 2a (genome 42897.100)
132 reactions and 98 genes.
The model file names no subsystems; reactions are grouped by the subsystem or pathway that their identifiers have in BiGG, VMH, KEGG or MetaCyc, so a group may be only a fragment of its pathway.

1. N-acetylmuramate transport via diffusion (extracellular to periplasm)
   N-Acetylmuramate [extracellular space] => N-Acetylmuramate [periplasm]
   Genes: FHLAOEJC_04033 or FHLAOEJC_03306 or FHLAOEJC_02213 or FHLAOEJC_01663

2. N-acetylmuramate transport via PEP:Pyr PTS (periplasm)
   N-Acetylmuramate [periplasm] + phosphonatoenolpyruvate [cytosol] => N-acetyl-beta-muramate 6-phosphate [cytosol] + pyruvate [cytosol]
   Genes: FHLAOEJC_01473 and FHLAOEJC_01474 and FHLAOEJC_01475 and FHLAOEJC_01460

3. Nitrate reductase (Ubiquinol-8)
   nitrate [periplasm] + ubiquinol-8 [cytosol] => H2O [periplasm] + nitrite [periplasm] + ubiquinone-8 [cytosol]
   Genes: FHLAOEJC_02283

4. Nitrite Reductase (Menaquinole-8, periplasm)
   2 hydron [periplasm] + 3 menaquinol-8 [cytosol] + nitrite [periplasm] => 2 H2O [periplasm] + 3 menaquinone-8 [cytosol] + ammonium [periplasm]
   Genes: FHLAOEJC_04650 and FHLAOEJC_04649 and FHLAOEJC_04648 and FHLAOEJC_04647

5. DsbA protein reoxidation reaction (anaerobic)
   Periplasmic protein disulfide isomerase I (reduced) [periplasm] + menaquinone-8 [cytosol] => Periplasmic protein disulfide isomerase I (oxidized) [periplasm] + menaquinol-8 [cytosol]
   Genes: FHLAOEJC_02939 and FHLAOEJC_00193

6. Nitrate reductase (Menaquinol-8) (periplasm)
   2 hydron [cytosol] + menaquinol-8 [cytosol] + nitrate [cytosol] => H2O [cytosol] + 2 hydron [periplasm] + menaquinone-8 [cytosol] + nitrite [cytosol]
   Genes: FHLAOEJC_02886 and FHLAOEJC_02883 and FHLAOEJC_02884 and FHLAOEJC_02885

7. Coprogen transport via ton system (extracellular)
   Coprogen [extracellular space] + hydron [periplasm] => Coprogen [periplasm] + hydron [cytosol]
   Genes: FHLAOEJC_03021 and FHLAOEJC_02856 and FHLAOEJC_00844 and FHLAOEJC_00843

8. Coprogen transport via ABC system (periplasm)
   ATP(4-) [cytosol] + Coprogen [periplasm] + H2O [cytosol] => ADP(3-) [cytosol] + Coprogen [cytosol] + hydron [cytosol] + phosphate [cytosol]
   Genes: FHLAOEJC_04190 and FHLAOEJC_04188 and FHLAOEJC_04189

9. Nitrate reductase (Ubiquinol-8) (periplasm)
   2 hydron [cytosol] + nitrate [cytosol] + ubiquinol-8 [cytosol] => H2O [cytosol] + 2 hydron [periplasm] + nitrite [cytosol] + ubiquinone-8 [cytosol]
   Genes: FHLAOEJC_02886 and FHLAOEJC_02883 and FHLAOEJC_02884 and FHLAOEJC_02885

10. Ferric-dicitrate transport via ton system (extracellular)
   Fe(III)dicitrate [extracellular space] + hydron [periplasm] => Fe(III)dicitrate [periplasm] + hydron [cytosol]
   Genes: FHLAOEJC_02856 and FHLAOEJC_00844 and FHLAOEJC_00843 and FHLAOEJC_03155

11. Iron transport from ferric-dicitrate via ABC system (periplasm)
   ATP(4-) [cytosol] + Fe(III)dicitrate [periplasm] + H2O [cytosol] => ADP(3-) [cytosol] + 2 citrate(3-) [cytosol] + iron(3+) [cytosol] + hydron [cytosol] + phosphate [cytosol]
   Genes: FHLAOEJC_03159 and FHLAOEJC_03158 and FHLAOEJC_03157 and FHLAOEJC_03156

12. thymidine transport in via proton symport (periplasm)
   hydron [periplasm] + thymidine [periplasm] <=> hydron [cytosol] + thymidine [cytosol]
   Genes: GAP

13. adenosine transport in via proton symport (periplasm)
   adenosine [periplasm] + hydron [periplasm] <=> adenosine [cytosol] + hydron [cytosol]
   Genes: GAP

14. cytidine transport in via proton symport (periplasm)
   cytidine [periplasm] + hydron [periplasm] <=> cytidine [cytosol] + hydron [cytosol]
   Genes: GAP

15. Indole transport via proton symport, irreversible (periplasm)
   hydron [cytosol] + 3H-indole [cytosol] => hydron [periplasm] + 3H-indole [periplasm]
   Genes: GAP

16. Fe-enterobactin transport via ton system (extracellular)
   Fe-enterobactin [extracellular space] + hydron [periplasm] => Fe-enterobactin [periplasm] + hydron [cytosol]
   Genes: FHLAOEJC_03812 and FHLAOEJC_02856 and FHLAOEJC_00844 and FHLAOEJC_00843

17. Fe-enterobactin transport via ABC system (periplasm)
   ATP(4-) [cytosol] + Fe-enterobactin [periplasm] + H2O [cytosol] => ADP(3-) [cytosol] + Fe-enterobactin [cytosol] + hydron [cytosol] + phosphate [cytosol]
   Genes: FHLAOEJC_03804 and FHLAOEJC_03801 and FHLAOEJC_03803 and FHLAOEJC_03805

18. Ferroxamine (minus Fe3) secretion (to extracellular)
   Ferroxamine minus Fe(3) [periplasm] + hydron [periplasm] => Ferroxamine minus Fe(3) [extracellular space] + hydron [cytosol]

19. Fe(III)hydroxamate unloaded secretion (extracellular)
   Fe(III)hydoxamate, unloaded [periplasm] + hydron [periplasm] => Fe(III)hydoxamate, unloaded [extracellular space] + hydron [cytosol]

20. Ferroxamine (minus Fe3) secretion (to periplasm)
   Ferroxamine minus Fe(3) [cytosol] + hydron [periplasm] => Ferroxamine minus Fe(3) [periplasm] + hydron [cytosol]

21. Ferrichrome (minus Fe) secretion (to periplasm)
   Ferrichrome minus Fe(III) [cytosol] + hydron [periplasm] => Ferrichrome minus Fe(III) [periplasm] + hydron [cytosol]

22. Ferrichrome (minus Fe) secretion (to extracellular)
   Ferrichrome minus Fe(III) [periplasm] + hydron [periplasm] => Ferrichrome minus Fe(III) [extracellular space] + hydron [cytosol]

23. Nitrite Reductase (Ubiquinole-8, periplasm)
   2 hydron [periplasm] + nitrite [periplasm] + 3 ubiquinol-8 [cytosol] => 2 H2O [periplasm] + ammonium [periplasm] + 3 ubiquinone-8 [cytosol]
   Genes: FHLAOEJC_04650 and FHLAOEJC_04649 and FHLAOEJC_04648 and FHLAOEJC_04647

24. GlcNAc-anhMurNAc tripeptide transport in via proton symport (periplasm)
   N-Acetyl-D-glucosamine(anhydrous)N-Acetylmuramyl-tripeptide [periplasm] + hydron [periplasm] => N-Acetyl-D-glucosamine(anhydrous)N-Acetylmuramyl-tripeptide [cytosol] + hydron [cytosol]
   Genes: FHLAOEJC_03939

25. GlcNAc-anhMurNAc tetrapeptide transport in via proton symport (periplasm)
   N-Acetyl-D-glucosamine(anhydrous)N-Acetylmuramyl-tetrapeptide [periplasm] + hydron [periplasm] => N-Acetyl-D-glucosamine(anhydrous)N-Acetylmuramyl-tetrapeptide [cytosol] + hydron [cytosol]
   Genes: FHLAOEJC_03939

26. GlcNAc-anhMurNAc transport in via proton symport (periplasm)
   N-Acetyl-D-glucosamine(anhydrous)N-Acetylmuramic acid [periplasm] + hydron [periplasm] => N-Acetyl-D-glucosamine(anhydrous)N-Acetylmuramic acid [cytosol] + hydron [cytosol]
   Genes: FHLAOEJC_03939

27. Coprogen unloaded secretion
   Coprogen unloaded (no Fe(III)) [cytosol] + hydron [periplasm] => Coprogen unloaded (no Fe(III)) [periplasm] + hydron [cytosol]

28. Coprogen unloaded secretion (extracellular)
   Coprogen unloaded (no Fe(III)) [periplasm] + hydron [periplasm] => Coprogen unloaded (no Fe(III)) [extracellular space] + hydron [cytosol]

29. Ferrichrome transport via ton system (extracellular)
   Ferrichrome [extracellular space] + hydron [periplasm] => Ferrichrome [periplasm] + hydron [cytosol]
   Genes: FHLAOEJC_02856 and FHLAOEJC_00844 and FHLAOEJC_00843 and FHLAOEJC_04191

30. Ferrichrome transport via ABC system (periplasm)
   ATP(4-) [cytosol] + Ferrichrome [periplasm] + H2O [cytosol] => ADP(3-) [cytosol] + Ferrichrome [cytosol] + hydron [cytosol] + phosphate [cytosol]
   Genes: FHLAOEJC_04188 and FHLAOEJC_04189 and FHLAOEJC_04190

31. Aerobactin transport via ton system (extracellular)
   Aerobactin [extracellular space] + hydron [periplasm] => Aerobactin [periplasm] + hydron [cytosol]

32. Aerobactin transport via ABC system (periplasm)
   Aerobactin [periplasm] + ATP(4-) [cytosol] + H2O [cytosol] => ADP(3-) [cytosol] + Aerobactin [cytosol] + hydron [cytosol] + phosphate [cytosol]
   Genes: FHLAOEJC_04190 and FHLAOEJC_04188 and FHLAOEJC_04189

33. Fe(III)hydroxamine transport via ton system (extracellular)
   Fe(III)hydroxamate [extracellular space] + hydron [periplasm] => Fe(III)hydroxamate [periplasm] + hydron [cytosol]
   Genes: FHLAOEJC_02856 and FHLAOEJC_00844 and FHLAOEJC_00843 and FHLAOEJC_04191

34. Ferric-dicitrate transport via ABC system (periplasm)
   ATP(4-) [cytosol] + Fe(III)hydroxamate [periplasm] + H2O [cytosol] => ADP(3-) [cytosol] + Fe(III)hydroxamate [cytosol] + hydron [cytosol] + phosphate [cytosol]
   Genes: FHLAOEJC_04190 and FHLAOEJC_04189 and FHLAOEJC_04188

35. Fe(III)hydroxamate unloaded secretion
   Fe(III)hydoxamate, unloaded [cytosol] + hydron [periplasm] => Fe(III)hydoxamate, unloaded [periplasm] + hydron [cytosol]

36. Ferric 2,3-dihydroxybenzoylserine transport via ton system (extracellular)
   Ferric 2,3-dihydroxybenzoylserine [extracellular space] + hydron [periplasm] => Ferric 2,3-dihydroxybenzoylserine [periplasm] + hydron [cytosol]
   Genes: (FHLAOEJC_02856 and FHLAOEJC_00844 and FHLAOEJC_00843 and FHLAOEJC_03511) or (FHLAOEJC_02856 and FHLAOEJC_00844 and FHLAOEJC_00843 and FHLAOEJC_01727)

37. Ferroxamine transport via ton system (extracellular)
   Generic ferrioxamine-Fe-III [extracellular space] + hydron [periplasm] => Generic ferrioxamine-Fe-III [periplasm] + hydron [cytosol]
   Genes: FHLAOEJC_04191 and FHLAOEJC_02856 and FHLAOEJC_00844 and FHLAOEJC_00843

38. Ferroxamine transport via ABC system (periplasm)
   ATP(4-) [cytosol] + Generic ferrioxamine-Fe-III [periplasm] + H2O [cytosol] => ADP(3-) [cytosol] + Generic ferrioxamine-Fe-III [cytosol] + hydron [cytosol] + phosphate [cytosol]
   Genes: FHLAOEJC_04189 and FHLAOEJC_04188 and FHLAOEJC_04190

39. 2,3-diaminopropionate transport in via proton symport
   2,3-diaminopropionate [periplasm] + hydron [periplasm] => 2,3-diaminopropionate [cytosol] + hydron [cytosol]

40. Fusidic acid transport via TolC system
   Fusidic acid [periplasm] + hydron [periplasm] => Fusidic acid [extracellular space] + hydron [cytosol]
   Genes: (FHLAOEJC_03907 and FHLAOEJC_00817 and FHLAOEJC_03908) or (FHLAOEJC_03907 and FHLAOEJC_00817 and FHLAOEJC_01428)

41. Fusidic acid transport via diffusion (extracellular to periplasm)
   Fusidic acid [extracellular space] <=> Fusidic acid [periplasm]
   Genes: FHLAOEJC_01663 or FHLAOEJC_03306 or FHLAOEJC_02213 or FHLAOEJC_04033

42. 1-O-methyl-Beta-D-glucuronate transport via proton symport (periplasm)
   hydron [periplasm] + 1-O-methyl-Beta-D-glucuronate [periplasm] => hydron [cytosol] + 1-O-methyl-Beta-D-glucuronate [cytosol]
   Genes: FHLAOEJC_02408

43. Nitrate reductase (Menaquinol-8) (periplasm)
   menaquinol-8 [cytosol] + nitrate [periplasm] => H2O [periplasm] + menaquinone-8 [cytosol] + nitrite [periplasm]
   Genes: FHLAOEJC_01675 and FHLAOEJC_01678 and FHLAOEJC_01679

44. L-ascorbate transport via PEP:Pyr PTS (periplasm)
   L-ascorbic acid [periplasm] + phosphonatoenolpyruvate [cytosol] => L-ascorbate-6-phosphate [cytosol] + pyruvate [cytosol]
   Genes: FHLAOEJC_04422 and FHLAOEJC_04424 and FHLAOEJC_01475 and FHLAOEJC_01474 and FHLAOEJC_04423

45. Maltotriose transport via diffusion (extracellular to periplasm) irreversible
   Maltotriose [extracellular space] => Maltotriose [periplasm]
   Genes: FHLAOEJC_04609

46. Maltotriose transport via ABC system (periplasm)
   ATP(4-) [cytosol] + H2O [cytosol] + Maltotriose [periplasm] => ADP(3-) [cytosol] + hydron [cytosol] + Maltotriose [cytosol] + phosphate [cytosol]
   Genes: FHLAOEJC_04607 and FHLAOEJC_04608 and FHLAOEJC_04606 and FHLAOEJC_04605

47. MaltotetraoseMaltotriose transport via diffusion (extracellular to periplasm) irreversible
   Maltotetraose [extracellular space] => Maltotetraose [periplasm]
   Genes: FHLAOEJC_04609

48. Maltotetraose transport via ABC system (periplasm)
   ATP(4-) [cytosol] + H2O [cytosol] + Maltotetraose [periplasm] => ADP(3-) [cytosol] + hydron [cytosol] + Maltotetraose [cytosol] + phosphate [cytosol]
   Genes: FHLAOEJC_04606 and FHLAOEJC_04605 and FHLAOEJC_04607 and FHLAOEJC_04608

49. MaltopentaoseMaltotriose transport via diffusion (extracellular to periplasm) irreversible
   Maltopentaose [extracellular space] => Maltopentaose [periplasm]
   Genes: FHLAOEJC_04609

50. Maltopentaose transport via ABC system (periplasm)
   ATP(4-) [cytosol] + H2O [cytosol] + Maltopentaose [periplasm] => ADP(3-) [cytosol] + hydron [cytosol] + Maltopentaose [cytosol] + phosphate [cytosol]
   Genes: FHLAOEJC_04608 and FHLAOEJC_04605 and FHLAOEJC_04606 and FHLAOEJC_04607

51. Thiosulfate transport via diffusion (extracellular to periplasm)
   Thiosulfate [extracellular space] <=> Thiosulfate [periplasm]
   Genes: FHLAOEJC_04033 or FHLAOEJC_03306 or FHLAOEJC_02213 or FHLAOEJC_01663

52. Thiosulfate transport via ABC system (periplasm)
   ATP(4-) [cytosol] + H2O [cytosol] + Thiosulfate [periplasm] => ADP(3-) [cytosol] + hydron [cytosol] + phosphate [cytosol] + Thiosulfate [cytosol]
   Genes: (FHLAOEJC_01466 and FHLAOEJC_01467 and FHLAOEJC_01465 and FHLAOEJC_04815) or (FHLAOEJC_01467 and FHLAOEJC_01464 and FHLAOEJC_01465 and FHLAOEJC_01466)

53. Lipid (cold) A transport via ABC system (periplasm)
   ATP(4-) [cytosol] + H2O [cytosol] + Cold adapted KDO(2)-lipid (A) [cytosol] => ADP(3-) [cytosol] + hydron [cytosol] + Cold adapted KDO(2)-lipid (A) [periplasm] + phosphate [cytosol]
   Genes: FHLAOEJC_03322

54. Cold lipid A transport via ABC system (periplasm to extracellular)
   ATP(4-) [cytosol] + H2O [cytosol] + Cold adapted KDO(2)-lipid (A) [periplasm] => ADP(3-) [cytosol] + hydron [cytosol] + Cold adapted KDO(2)-lipid (A) [extracellular space] + phosphate [cytosol]
   Genes: FHLAOEJC_04550 and FHLAOEJC_04549 and FHLAOEJC_00642 and FHLAOEJC_00640 and FHLAOEJC_00641 and FHLAOEJC_04282 and FHLAOEJC_03750

55. D-methionine transport via diffusion (extracellular to periplasm)
   D-Methionine [extracellular space] <=> D-Methionine [periplasm]
   Genes: FHLAOEJC_04033 or FHLAOEJC_03306 or FHLAOEJC_02213 or FHLAOEJC_01663

56. D-methionine transport via ABC system (periplasm)
   ATP(4-) [cytosol] + H2O [cytosol] + D-Methionine [periplasm] => ADP(3-) [cytosol] + hydron [cytosol] + D-Methionine [cytosol] + phosphate [cytosol]
   Genes: FHLAOEJC_04143 and FHLAOEJC_04142 and FHLAOEJC_04144

57. 1,4-alpha-D-glucan transport via diffusion (extracellular to periplasm) irreversible
   1,4-alpha-D-glucan [extracellular space] => 1,4-alpha-D-glucan [periplasm]
   Genes: FHLAOEJC_04609

58. 1,4-alpha-D-glucan transport via ABC system (periplasm)
   1,4-alpha-D-glucan [periplasm] + ATP(4-) [cytosol] + H2O [cytosol] => 1,4-alpha-D-glucan [cytosol] + ADP(3-) [cytosol] + hydron [cytosol] + phosphate [cytosol]
   Genes: FHLAOEJC_04605 and FHLAOEJC_04607 and FHLAOEJC_04608 and FHLAOEJC_04606

59. LalaDgluMdapDala (pentapeptide) transport via diffusion (extracellular to periplasm)
   L-alanine-D-glutamate-meso-2,6-diaminoheptanedioate-D-alanine [extracellular space] <=> L-alanine-D-glutamate-meso-2,6-diaminoheptanedioate-D-alanine [periplasm]
   Genes: FHLAOEJC_04033 or FHLAOEJC_03306 or FHLAOEJC_02213 or FHLAOEJC_01663

60. Tetrapeptide (LalaDgluMdapDala) transport via ABC system (periplasm)
   L-alanine-D-glutamate-meso-2,6-diaminoheptanedioate-D-alanine [periplasm] + ATP(4-) [cytosol] + H2O [cytosol] => L-alanine-D-glutamate-meso-2,6-diaminoheptanedioate-D-alanine [cytosol] + ADP(3-) [cytosol] + hydron [cytosol] + phosphate [cytosol]
   Genes: (FHLAOEJC_02868 and FHLAOEJC_02864 and FHLAOEJC_02867 and FHLAOEJC_02866 and FHLAOEJC_02865) or (FHLAOEJC_01703 and FHLAOEJC_01700 and FHLAOEJC_01702 and FHLAOEJC_01701)

61. LalaDgluMdap (tripeptide) transport via diffusion (extracellular to periplasm)
   L-alanine-D-glutamate-meso-2,6-diaminoheptanedioate [extracellular space] <=> L-alanine-D-glutamate-meso-2,6-diaminoheptanedioate [periplasm]
   Genes: FHLAOEJC_04033 or FHLAOEJC_03306 or FHLAOEJC_02213 or FHLAOEJC_01663

62. Tripeptide (LalaDgluMdap) transport via ABC system (periplasm)
   L-alanine-D-glutamate-meso-2,6-diaminoheptanedioate [periplasm] + ATP(4-) [cytosol] + H2O [cytosol] => L-alanine-D-glutamate-meso-2,6-diaminoheptanedioate [cytosol] + ADP(3-) [cytosol] + hydron [cytosol] + phosphate [cytosol]
   Genes: (FHLAOEJC_02866 and FHLAOEJC_02864 and FHLAOEJC_02867 and FHLAOEJC_02187 and FHLAOEJC_02865) or (FHLAOEJC_01703 and FHLAOEJC_01700 and FHLAOEJC_01702 and FHLAOEJC_01701) or (FHLAOEJC_02866 and FHLAOEJC_02864 and FHLAOEJC_02865 and FHLAOEJC_02867 and FHLAOEJC_02868)

63. GlcNAc-anhMurNAc transport via diffusion (extracellular to periplasm)
   N-Acetyl-D-glucosamine(anhydrous)N-Acetylmuramic acid [extracellular space] <=> N-Acetyl-D-glucosamine(anhydrous)N-Acetylmuramic acid [periplasm]
   Genes: FHLAOEJC_04033 or FHLAOEJC_03306 or FHLAOEJC_02213 or FHLAOEJC_01663

64. Transport (cytoplasm to periplasm)
   Undecaprenyl phosphate-4-amino-4-deoxy-L-arabinose [cytosol] => Undecaprenyl phosphate-4-amino-4-deoxy-L-arabinose [periplasm]
   Genes: FHLAOEJC_01621 and FHLAOEJC_01622

65. 2-Acyl-sn-glycero-3-phosphoethanolamine (n-C12:0) transporter via facilitated diffusion (periplasm)
   2-Acyl-sn-glycero-3-phosphoethanolamine (n-C12:0) [periplasm] => 2-Acyl-sn-glycero-3-phosphoethanolamine (n-C12:0) [cytosol]
   Genes: FHLAOEJC_01063

66. 2-Acyl-sn-glycero-3-phosphatidate (n-C12:0) transporter via facilitated diffusion (periplasm)
   2-dodecanoyl-sn-glycerol 3-phosphate [periplasm] => 2-dodecanoyl-sn-glycerol 3-phosphate [cytosol]
   Genes: FHLAOEJC_01063

67. 2-Acyl-sn-glycero-3-phosphoglycerol (n-C18:0) transporter via facilitated diffusion (periplasm)
   2-Acyl-sn-glycero-3-phosphoglycerol (n-C18:0) [periplasm] => 2-Acyl-sn-glycero-3-phosphoglycerol (n-C18:0) [cytosol]
   Genes: FHLAOEJC_01063

68. 2-Acyl-sn-glycero-3-phosphoglycerol (n-C14:1) transporter via facilitated diffusion (periplasm)
   2-Acyl-sn-glycero-3-phosphoglycerol (n-C14:1) [periplasm] => 2-Acyl-sn-glycero-3-phosphoglycerol (n-C14:1) [cytosol]
   Genes: FHLAOEJC_01063

69. 2-Acyl-sn-glycero-3-phosphoglycerol (n-C16:1) transporter via facilitated diffusion (periplasm)
   2-Acyl-sn-glycero-3-phosphoglycerol (n-C16:1) [periplasm] => 2-Acyl-sn-glycero-3-phosphoglycerol (n-C16:1) [cytosol]
   Genes: FHLAOEJC_01063

70. 2-Acyl-sn-glycero-3-phosphoglycerol (n-C18:1) transporter via facilitated diffusion (periplasm)
   2-Acyl-sn-glycero-3-phosphoglycerol (n-C18:1) [periplasm] => 2-Acyl-sn-glycero-3-phosphoglycerol (n-C18:1) [cytosol]
   Genes: FHLAOEJC_01063

71. Phosphatidylglycerol transport via ABC system (n-C16:1, periplasm)
   ATP(4-) [cytosol] + H2O [cytosol] + Phosphatidylglycerol (dihexadec-9-enoyl, n-C16:1) [cytosol] => ADP(3-) [cytosol] + hydron [cytosol] + Phosphatidylglycerol (dihexadec-9-enoyl, n-C16:1) [periplasm] + phosphate [cytosol]
   Genes: FHLAOEJC_03322

72. Phosphatidylglycerophosphate transport via ABC system (n-C12:0, periplasm)
   ATP(4-) [cytosol] + H2O [cytosol] + Phosphatidylglycerophosphate (didodecanoyl, n-C12:0) [cytosol] => ADP(3-) [cytosol] + hydron [cytosol] + Phosphatidylglycerophosphate (didodecanoyl, n-C12:0) [periplasm] + phosphate [cytosol]
   Genes: FHLAOEJC_03322

73. Phosphatidylglycerophosphate transport via ABC system (n-C16:1, periplasm)
   ATP(4-) [cytosol] + H2O [cytosol] + Phosphatidylglycerophosphate (dihexadec-9-enoyl, n-C16:1) [cytosol] => ADP(3-) [cytosol] + hydron [cytosol] + Phosphatidylglycerophosphate (dihexadec-9-enoyl, n-C16:1) [periplasm] + phosphate [cytosol]
   Genes: FHLAOEJC_03322

74. Phosphatidylglycerophosphate transport via ABC system (n-C18:1, periplasm)
   ATP(4-) [cytosol] + H2O [cytosol] + Phosphatidylglycerophosphate (dioctadec-11-enoyl, n-C18:1) [cytosol] => ADP(3-) [cytosol] + hydron [cytosol] + Phosphatidylglycerophosphate (dioctadec-11-enoyl, n-C18:1) [periplasm] + phosphate [cytosol]
   Genes: FHLAOEJC_03322

75. Phosphatidate transport via ABC system (n-C12:0, periplasm)
   ATP(4-) [cytosol] + H2O [cytosol] + 1,2-didodecanoyl-sn-glycerol 3-phosphate [cytosol] => ADP(3-) [cytosol] + hydron [cytosol] + 1,2-didodecanoyl-sn-glycerol 3-phosphate [periplasm] + phosphate [cytosol]
   Genes: FHLAOEJC_03322

76. Phosphatidate transport via ABC system (n-C18:1, periplasm)
   ATP(4-) [cytosol] + H2O [cytosol] + 1,2-dioctadec-11-enoyl-sn-glycerol 3-phosphate [cytosol] => ADP(3-) [cytosol] + hydron [cytosol] + 1,2-dioctadec-11-enoyl-sn-glycerol 3-phosphate [periplasm] + phosphate [cytosol]
   Genes: FHLAOEJC_03322

77. 2-Acyl-sn-glycero-3-phosphoglycerol (n-C14:0) transporter via facilitated diffusion (periplasm)
   2-Acyl-sn-glycero-3-phosphoglycerol (n-C14:0) [periplasm] => 2-Acyl-sn-glycero-3-phosphoglycerol (n-C14:0) [cytosol]
   Genes: FHLAOEJC_01063

78. 2-Acyl-sn-glycero-3-phosphoglycerol (n-C16:0) transporter via facilitated diffusion (periplasm)
   2-Acyl-sn-glycero-3-phosphoglycerol (n-C16:0) [periplasm] => 2-Acyl-sn-glycero-3-phosphoglycerol (n-C16:0) [cytosol]
   Genes: FHLAOEJC_01063

79. Phosphatidylglycerol transport via ABC system (n-C16:0, periplasm)
   ATP(4-) [cytosol] + H2O [cytosol] + Phosphatidylglycerol (dihexadecanoyl, n-C16:0) [cytosol] => ADP(3-) [cytosol] + hydron [cytosol] + Phosphatidylglycerol (dihexadecanoyl, n-C16:0) [periplasm] + phosphate [cytosol]
   Genes: FHLAOEJC_03322

80. Phosphatidylglycerophosphate transport via ABC system (n-C14:0, periplasm)
   ATP(4-) [cytosol] + H2O [cytosol] + Phosphatidylglycerophosphate (ditetradecanoyl, n-C14:0) [cytosol] => ADP(3-) [cytosol] + hydron [cytosol] + Phosphatidylglycerophosphate (ditetradecanoyl, n-C14:0) [periplasm] + phosphate [cytosol]
   Genes: FHLAOEJC_03322

81. Maltohexaose transport via diffusion (extracellular to periplasm) irreversible
   Maltohexaose [extracellular space] => Maltohexaose [periplasm]
   Genes: FHLAOEJC_04609

82. Maltohexaose transport via ABC system (periplasm)
   ATP(4-) [cytosol] + H2O [cytosol] + Maltohexaose [periplasm] => ADP(3-) [cytosol] + hydron [cytosol] + Maltohexaose [cytosol] + phosphate [cytosol]
   Genes: FHLAOEJC_04607 and FHLAOEJC_04605 and FHLAOEJC_04606 and FHLAOEJC_04608

83. 2,3-diaminopropionate transport via diffusion
   2,3-diaminopropionate [extracellular space] <=> 2,3-diaminopropionate [periplasm]
   Genes: FHLAOEJC_04033 or FHLAOEJC_03306 or FHLAOEJC_02213 or FHLAOEJC_01663

84. Murein polymerizing transglycosylase
   2 undecaprenyldiphospho-N-acetyl-(N-acetylglucosaminyl)muramoyl-L-alanyl-D-gamma-glutamyl-meso-2,6-diaminopimeloyl-D-alanyl-D-alanine(4-) [cytosol] => 2 hydron [cytosol] + Two linked disacharide pentapeptide murein units (uncrosslinked, middle of chain) [periplasm] + 2 ditrans,polycis-undecaprenyl diphosphate(3-) [cytosol]
   Genes: (FHLAOEJC_03056 and FHLAOEJC_04248 and FHLAOEJC_00633) or (FHLAOEJC_00459 and FHLAOEJC_03056 and FHLAOEJC_04248) or (FHLAOEJC_01370 and FHLAOEJC_03056 and FHLAOEJC_04248) or (FHLAOEJC_04192 and FHLAOEJC_03056 and FHLAOEJC_04248)

85. Murein polymerizing transglycosylase 2 (three linked units)
   Two linked disacharide pentapeptide murein units (uncrosslinked, middle of chain) [periplasm] + undecaprenyldiphospho-N-acetyl-(N-acetylglucosaminyl)muramoyl-L-alanyl-D-gamma-glutamyl-meso-2,6-diaminopimeloyl-D-alanyl-D-alanine(4-) [cytosol] => hydron [cytosol] + Three linked disacharide pentapeptide murein units (uncrosslinked, middle of chain) [periplasm] + ditrans,polycis-undecaprenyl diphosphate(3-) [cytosol]
   Genes: (FHLAOEJC_04192 and FHLAOEJC_03056 and FHLAOEJC_04248) or (FHLAOEJC_03056 and FHLAOEJC_04248 and FHLAOEJC_00633) or (FHLAOEJC_00459 and FHLAOEJC_03056 and FHLAOEJC_04248) or (FHLAOEJC_01370 and FHLAOEJC_03056 and FHLAOEJC_04248)

86. glucose transport via diffusion (extracellular to periplasm)
   D-glucopyranose [extracellular space] <=> D-glucopyranose [periplasm]
   Genes: FHLAOEJC_04033 or FHLAOEJC_03306 or FHLAOEJC_02213 or FHLAOEJC_01663

87. Core oligosaccharide lipid A transport via ABC system (periplasm)
   ATP(4-) [cytosol] + Core oligosaccharide lipid A [cytosol] + H2O [cytosol] => ADP(3-) [cytosol] + Core oligosaccharide lipid A [periplasm] + hydron [cytosol] + phosphate [cytosol]
   Genes: FHLAOEJC_03322

88. Core oligosaccharide lipid A transport via ABC system (periplasm to extracellular)
   ATP(4-) [cytosol] + Core oligosaccharide lipid A [periplasm] + H2O [cytosol] => ADP(3-) [cytosol] + Core oligosaccharide lipid A [extracellular space] + hydron [cytosol] + phosphate [cytosol]
   Genes: FHLAOEJC_03750 and FHLAOEJC_00641 and FHLAOEJC_04550 and FHLAOEJC_00640 and FHLAOEJC_00642 and FHLAOEJC_04282 and FHLAOEJC_04549

89. Phosphatidylethanolamine transport via ABC system (n-C14:1, periplasm)
   ATP(4-) [cytosol] + H2O [cytosol] + Phosphatidylethanolamine (ditetradec-7-enoyl, n-C14:1) [cytosol] => ADP(3-) [cytosol] + hydron [cytosol] + Phosphatidylethanolamine (ditetradec-7-enoyl, n-C14:1) [periplasm] + phosphate [cytosol]
   Genes: FHLAOEJC_03322

90. Phosphatidylethanolamine transport via ABC system (n-C16:1, periplasm)
   ATP(4-) [cytosol] + H2O [cytosol] + Phosphatidylethanolamine (dihexadec-9enoyl, n-C16:1) [cytosol] => ADP(3-) [cytosol] + hydron [cytosol] + Phosphatidylethanolamine (dihexadec-9enoyl, n-C16:1) [periplasm] + phosphate [cytosol]
   Genes: FHLAOEJC_03322

91. Phosphatidylglycerol transport via ABC system (n-C14:0, periplasm)
   ATP(4-) [cytosol] + H2O [cytosol] + Phosphatidylglycerol (ditetradecanoyl, n-C14:0) [cytosol] => ADP(3-) [cytosol] + hydron [cytosol] + Phosphatidylglycerol (ditetradecanoyl, n-C14:0) [periplasm] + phosphate [cytosol]
   Genes: FHLAOEJC_03322

92. Phosphatidylglycerol transport via ABC system (n-C14:1, periplasm)
   ATP(4-) [cytosol] + H2O [cytosol] + Phosphatidylglycerol (ditetradec-7-enoyl, n-C14:1) [cytosol] => ADP(3-) [cytosol] + hydron [cytosol] + Phosphatidylglycerol (ditetradec-7-enoyl, n-C14:1) [periplasm] + phosphate [cytosol]
   Genes: FHLAOEJC_03322

93. Phosphatidylglycerol transport via ABC system (n-C18:0, periplasm)
   ATP(4-) [cytosol] + H2O [cytosol] + Phosphatidylglycerol (dioctadecanoyl, n-C18:0) [cytosol] => ADP(3-) [cytosol] + hydron [cytosol] + Phosphatidylglycerol (dioctadecanoyl, n-C18:0) [periplasm] + phosphate [cytosol]
   Genes: FHLAOEJC_03322

94. Phosphatidylglycerol transport via ABC system (n-C18:1, periplasm)
   ATP(4-) [cytosol] + H2O [cytosol] + Phosphatidylglycerol (dioctadec-11-enoyl, n-C18:1) [cytosol] => ADP(3-) [cytosol] + hydron [cytosol] + Phosphatidylglycerol (dioctadec-11-enoyl, n-C18:1) [periplasm] + phosphate [cytosol]
   Genes: FHLAOEJC_03322

95. Phosphatidylglycerophosphate transport via ABC system (n-C14:1, periplasm)
   ATP(4-) [cytosol] + H2O [cytosol] + Phosphatidylglycerophosphate (ditetradec-7-enoyl, n-C14:1) [cytosol] => ADP(3-) [cytosol] + hydron [cytosol] + Phosphatidylglycerophosphate (ditetradec-7-enoyl, n-C14:1) [periplasm] + phosphate [cytosol]
   Genes: FHLAOEJC_03322

96. Phosphatidylglycerophosphate transport via ABC system (n-C16:0, periplasm)
   ATP(4-) [cytosol] + H2O [cytosol] + Phosphatidylglycerophosphate (dihexadecanoyl, n-C16:0) [cytosol] => ADP(3-) [cytosol] + hydron [cytosol] + Phosphatidylglycerophosphate (dihexadecanoyl, n-C16:0) [periplasm] + phosphate [cytosol]
   Genes: FHLAOEJC_03322

97. Phosphatidylglycerophosphate transport via ABC system (n-C18:0, periplasm)
   ATP(4-) [cytosol] + H2O [cytosol] + Phosphatidylglycerophosphate (dioctadecanoyl, n-C18:0) [cytosol] => ADP(3-) [cytosol] + hydron [cytosol] + Phosphatidylglycerophosphate (dioctadecanoyl, n-C18:0) [periplasm] + phosphate [cytosol]
   Genes: FHLAOEJC_03322

98. Phosphatidylglycerol transport via ABC system (n-C12:0, periplasm)
   ATP(4-) [cytosol] + H2O [cytosol] + Phosphatidylglycerol (didodecanoyl, n-C12:0) [cytosol] => ADP(3-) [cytosol] + hydron [cytosol] + Phosphatidylglycerol (didodecanoyl, n-C12:0) [periplasm] + phosphate [cytosol]
   Genes: FHLAOEJC_03322

99. Phosphatidylethanolamine transport via ABC system (n-C14:0, periplasm)
   ATP(4-) [cytosol] + H2O [cytosol] + Phosphatidylethanolamine (ditetradecanoyl, n-C14:0) [cytosol] => ADP(3-) [cytosol] + hydron [cytosol] + Phosphatidylethanolamine (ditetradecanoyl, n-C14:0) [periplasm] + phosphate [cytosol]
   Genes: FHLAOEJC_03322

100. 2-Acyl-sn-glycero-3-phosphoethanolamine (n-C14:1) transporter via facilitated diffusion (periplasm)
   2-Acyl-sn-glycero-3-phosphoethanolamine (n-C14:1) [periplasm] => 2-Acyl-sn-glycero-3-phosphoethanolamine (n-C14:1) [cytosol]
   Genes: FHLAOEJC_01063

101. 2-Acyl-sn-glycero-3-phosphoethanolamine (n-C16:1) transporter via facilitated diffusion (periplasm)
   2-Acyl-sn-glycero-3-phosphoethanolamine (n-C16:1) [periplasm] => 2-Acyl-sn-glycero-3-phosphoethanolamine (n-C16:1) [cytosol]
   Genes: FHLAOEJC_01063

102. 2-Acyl-sn-glycero-3-phosphatidate (n-C16:1) transporter via facilitated diffusion (periplasm)
   2-hexadec-9-enoyl-sn-glycerol 3-phosphate [periplasm] => 2-hexadec-9-enoyl-sn-glycerol 3-phosphate [cytosol]
   Genes: FHLAOEJC_01063

103. 2-Acyl-sn-glycero-3-phosphatidate (n-C18:1) transporter via facilitated diffusion (periplasm)
   2-octadec-11-enoyl-sn-glycerol 3-phosphate [periplasm] => 2-octadec-11-enoyl-sn-glycerol 3-phosphate [cytosol]
   Genes: FHLAOEJC_01063

104. 2-Acyl-sn-glycero-3-phosphoglycerol (n-C12:0) transporter via facilitated diffusion (periplasm)
   2-Acyl-sn-glycero-3-phosphoglycerol (n-C12:0) [periplasm] => 2-Acyl-sn-glycero-3-phosphoglycerol (n-C12:0) [cytosol]
   Genes: FHLAOEJC_01063

105. Phosphatidate transport via ABC system (n-C14:1, periplasm)
   ATP(4-) [cytosol] + H2O [cytosol] + 1,2-ditetradec-7-enoyl-sn-glycerol 3-phosphate [cytosol] => ADP(3-) [cytosol] + hydron [cytosol] + 1,2-ditetradec-7-enoyl-sn-glycerol 3-phosphate [periplasm] + phosphate [cytosol]
   Genes: FHLAOEJC_03322

106. Phosphatidate transport via ABC system (n-C16:1, periplasm)
   ATP(4-) [cytosol] + H2O [cytosol] + 1,2-dihexadec-9-enoyl-sn-glycerol 3-phosphate [cytosol] => ADP(3-) [cytosol] + hydron [cytosol] + 1,2-dihexadec-9-enoyl-sn-glycerol 3-phosphate [periplasm] + phosphate [cytosol]
   Genes: FHLAOEJC_03322

107. Phosphatidate transport via ABC system (n-C18:0, periplasm)
   ATP(4-) [cytosol] + H2O [cytosol] + 1,2-dioctadecanoyl-sn-glycerol 3-phosphate [cytosol] => ADP(3-) [cytosol] + hydron [cytosol] + 1,2-dioctadecanoyl-sn-glycerol 3-phosphate [periplasm] + phosphate [cytosol]
   Genes: FHLAOEJC_03322

108. Phosphatidylethanolamine transport via ABC system (n-C12:0, periplasm)
   ATP(4-) [cytosol] + H2O [cytosol] + Phosphatidylethanolamine (didodecanoyl, n-C12:0) [cytosol] => ADP(3-) [cytosol] + hydron [cytosol] + Phosphatidylethanolamine (didodecanoyl, n-C12:0) [periplasm] + phosphate [cytosol]
   Genes: FHLAOEJC_03322

109. DsbA protein reoxidation reaction (aerobic)
   Periplasmic protein disulfide isomerase I (reduced) [periplasm] + ubiquinone-8 [cytosol] => Periplasmic protein disulfide isomerase I (oxidized) [periplasm] + ubiquinol-8 [cytosol]
   Genes: FHLAOEJC_02939 and FHLAOEJC_00193

110. Thiol:disulfide reductase (DsbC)
   Protein disulfide isomerase II (oxidized) [periplasm] + Fused thiol:disulfide interchange protein (reduced) [cytosol] => Protein disulfide isomerase II (reduced) [periplasm] + Fused thiol:disulfide interchange protein (oxidized) [cytosol]
   Genes: FHLAOEJC_01019 and FHLAOEJC_04488

111. 2-Acyl-sn-glycero-3-phosphoethanolamine (n-C18:1) transporter via facilitated diffusion (periplasm)
   2-Acyl-sn-glycero-3-phosphoethanolamine (n-C18:1) [periplasm] => 2-Acyl-sn-glycero-3-phosphoethanolamine (n-C18:1) [cytosol]
   Genes: FHLAOEJC_01063

112. 2-Acyl-sn-glycero-3-phosphatidate (n-C14:0) transporter via facilitated diffusion (periplasm)
   2-tetradecanoyl-sn-glycerol 3-phosphate [periplasm] => 2-tetradecanoyl-sn-glycerol 3-phosphate [cytosol]
   Genes: FHLAOEJC_01063

113. 2-Acyl-sn-glycero-3-phosphatidate (n-C16:0) transporter via facilitated diffusion (periplasm)
   2-hexadecanoyl-sn-glycerol 3-phosphate [periplasm] => 2-hexadecanoyl-sn-glycerol 3-phosphate [cytosol]
   Genes: FHLAOEJC_01063

114. 2-Acyl-sn-glycero-3-phosphatidate (n-C18:0) transporter via facilitated diffusion (periplasm)
   2-octadecanoyl-sn-glycerol 3-phosphate [periplasm] => 2-octadecanoyl-sn-glycerol 3-phosphate [cytosol]
   Genes: FHLAOEJC_01063

115. 2-Acyl-sn-glycero-3-phosphatidate (n-C14:1) transporter via facilitated diffusion (periplasm)
   2-tetradec-7-enoyl-sn-glycerol 3-phosphate [periplasm] => 2-tetradec-7-enoyl-sn-glycerol 3-phosphate [cytosol]
   Genes: FHLAOEJC_01063

116. Phosphatidylethanolamine transport via ABC system (n-C18:1, periplasm)
   ATP(4-) [cytosol] + H2O [cytosol] + Phosphatidylethanolamine (dioctadec-11-enoyl, n-C18:1) [cytosol] => ADP(3-) [cytosol] + hydron [cytosol] + Phosphatidylethanolamine (dioctadec-11-enoyl, n-C18:1) [periplasm] + phosphate [cytosol]
   Genes: FHLAOEJC_03322

117. Thiol:disulfide reductase (DsbG)
   Fused thiol:disulfide interchange protein (reduced) [cytosol] + Periplasmic disulfide isomerase/thiol-disulphide oxidase (oxidized) [periplasm] => Fused thiol:disulfide interchange protein (oxidized) [cytosol] + Periplasmic disulfide isomerase/thiol-disulphide oxidase (reduced) [periplasm]
   Genes: FHLAOEJC_03609 and FHLAOEJC_04488

118. Arabinose modified core oligosaccharide lipid A transport via ABC system (periplasm to extracellular)
   4-Amino-4-deoxy-L-arabinose modified core oligosaccharide lipid A [periplasm] + ATP(4-) [cytosol] + H2O [cytosol] => 4-Amino-4-deoxy-L-arabinose modified core oligosaccharide lipid A [extracellular space] + ADP(3-) [cytosol] + hydron [cytosol] + phosphate [cytosol]
   Genes: FHLAOEJC_04550 and FHLAOEJC_04549 and FHLAOEJC_00642 and FHLAOEJC_00640 and FHLAOEJC_00641 and FHLAOEJC_04282 and FHLAOEJC_03750

119. Enterobacterial common antigen (x4) core oligosaccharide lipid A transport via ABC system (periplasm to extracellular)
   ATP(4-) [cytosol] + (enterobacterial common antigen)x4 core oligosaccharide lipid A [periplasm] + H2O [cytosol] => ADP(3-) [cytosol] + (enterobacterial common antigen)x4 core oligosaccharide lipid A [extracellular space] + hydron [cytosol] + phosphate [cytosol]
   Genes: FHLAOEJC_04550 and FHLAOEJC_04549 and FHLAOEJC_00642 and FHLAOEJC_00640 and FHLAOEJC_00641 and FHLAOEJC_04282 and FHLAOEJC_03750

120. Core oligosaccharide lipid A diphosphate transport via ABC system (periplasm to extracellular)
   ATP(4-) [cytosol] + Core oligosaccharide lipid A diphosphate [periplasm] + H2O [cytosol] => ADP(3-) [cytosol] + Core oligosaccharide lipid A diphosphate [extracellular space] + hydron [cytosol] + phosphate [cytosol]
   Genes: FHLAOEJC_04550 and FHLAOEJC_04549 and FHLAOEJC_00642 and FHLAOEJC_00640 and FHLAOEJC_00641 and FHLAOEJC_04282 and FHLAOEJC_03750

121. 23dhbsz3 Fe III transport via ABC system periplasm
   ATP(4-) [cytosol] + 2-3-dihydroxybenzoylserine trimer-Fe-III [periplasm] + H2O [cytosol] => ADP(3-) [cytosol] + 2-3-dihydroxybenzoylserine trimer-Fe-III [cytosol] + hydron [cytosol] + phosphate [cytosol]
   Genes: FHLAOEJC_03805 and FHLAOEJC_03804 and FHLAOEJC_03803 and FHLAOEJC_03801

122. FAD transporter, periplasm
   FAD [cytosol] => FAD [periplasm]
   Genes: FHLAOEJC_01932

123. FAD transport, outer membrane
   FAD [periplasm] <=> FAD [extracellular space]
   Genes: FHLAOEJC_04033 or FHLAOEJC_01663 or FHLAOEJC_02213 or FHLAOEJC_03306

124. 1-O-methyl-Beta-D-glucuronate via diffusion (extracellular)
   1-O-methyl-Beta-D-glucuronate [extracellular space] <=> 1-O-methyl-Beta-D-glucuronate [periplasm]
   Genes: FHLAOEJC_02213 or FHLAOEJC_04033 or FHLAOEJC_01663 or FHLAOEJC_03306

125. FMN transporter, periplasm
   FMN [cytosol] => FMN [periplasm]
   Genes: FHLAOEJC_01932

126. FMN transport, outer membrane
   FMN [periplasm] <=> FMN [extracellular space]
   Genes: FHLAOEJC_03306 or FHLAOEJC_04033 or FHLAOEJC_01663 or FHLAOEJC_02213

127. manganese transport in via permease (no H+)
   manganese(2+) [cytosol] => manganese(2+) [periplasm]
   Genes: FHLAOEJC_02676

128. O16 antigen (x4) core oligosaccharide lipid A transport via ABC system (periplasm to extracellular)
   ATP(4-) [cytosol] + H2O [cytosol] + (O16 antigen)x4 core oligosaccharide lipid A [periplasm] => ADP(3-) [cytosol] + hydron [cytosol] + (O16 antigen)x4 core oligosaccharide lipid A [extracellular space] + phosphate [cytosol]
   Genes: FHLAOEJC_04550 and FHLAOEJC_04549 and FHLAOEJC_00642 and FHLAOEJC_00640 and FHLAOEJC_00641 and FHLAOEJC_04282 and FHLAOEJC_03750

129. Phosphoethanolamine lipid A transport via ABC system (periplasm to extracellular)
   ATP(4-) [cytosol] + Phosphoethanolamine KDO(2)-lipid (A) [periplasm] + H2O [cytosol] => ADP(3-) [cytosol] + Phosphoethanolamine KDO(2)-lipid (A) [extracellular space] + hydron [cytosol] + phosphate [cytosol]
   Genes: FHLAOEJC_04550 and FHLAOEJC_04549 and FHLAOEJC_00642 and FHLAOEJC_00640 and FHLAOEJC_00641 and FHLAOEJC_04282 and FHLAOEJC_03750

130. O16 antigen (flippase, cytoplasm to periplasm)
   O16 antigen undecaprenyl diphosphate [cytosol] => O16 antigen undecaprenyl diphosphate [periplasm]
   Genes: GAP

131. Transport of poly-?-1,6-N-acetyl-D-glucosamine (poly-?-1,6-N-acetyl-D-glucosamine synthase)
   Poly-?-1,6-N-acetyl-D-glucosamine [cytosol] => Poly-?-1,6-N-acetyl-D-glucosamine [periplasm]
   Genes: GAP

132. Phosphoethanolamine lipid IVa transport via vector periplasm to extracellular
   1' Phosphoethanolamin lipidIVa [periplasm] => Periplasmic lipid A binding protein [periplasm] + 1' Phosphoethanolamin lipidIVa [extracellular space]
   Genes: FHLAOEJC_02234

Genes: FHLAOEJC_04033, FHLAOEJC_03306, FHLAOEJC_02213, FHLAOEJC_01663, FHLAOEJC_01466, FHLAOEJC_01467, FHLAOEJC_01465, FHLAOEJC_04815, FHLAOEJC_01464, FHLAOEJC_02283, FHLAOEJC_02886, FHLAOEJC_02883, FHLAOEJC_02884, FHLAOEJC_02885, FHLAOEJC_01675, FHLAOEJC_01678, FHLAOEJC_01679, FHLAOEJC_04189, FHLAOEJC_04188, FHLAOEJC_04190, FHLAOEJC_03804, FHLAOEJC_03801, FHLAOEJC_03803, FHLAOEJC_03805, FHLAOEJC_04422, FHLAOEJC_04424, FHLAOEJC_01475, FHLAOEJC_01474, FHLAOEJC_04423, FHLAOEJC_03159, FHLAOEJC_03158, FHLAOEJC_03157, FHLAOEJC_03156, FHLAOEJC_03021, FHLAOEJC_02856, FHLAOEJC_00844, FHLAOEJC_00843, FHLAOEJC_03155, FHLAOEJC_03812, FHLAOEJC_04609, FHLAOEJC_03322, FHLAOEJC_04650, FHLAOEJC_04649, FHLAOEJC_04648, FHLAOEJC_04647, FHLAOEJC_02866, FHLAOEJC_02864, FHLAOEJC_02867, FHLAOEJC_02187, FHLAOEJC_02865, FHLAOEJC_01703, FHLAOEJC_01700, FHLAOEJC_01702, FHLAOEJC_01701, FHLAOEJC_02868, FHLAOEJC_03939, FHLAOEJC_04607, FHLAOEJC_04605, FHLAOEJC_04606, FHLAOEJC_04608, FHLAOEJC_04143, FHLAOEJC_04142, FHLAOEJC_04144, FHLAOEJC_04191, FHLAOEJC_01473, FHLAOEJC_01460, FHLAOEJC_01621, FHLAOEJC_01622, FHLAOEJC_01063, FHLAOEJC_03511, FHLAOEJC_01727, FHLAOEJC_03056, FHLAOEJC_04248, FHLAOEJC_00633, FHLAOEJC_00459, FHLAOEJC_01370, FHLAOEJC_04192, FHLAOEJC_02939, FHLAOEJC_00193, FHLAOEJC_01019, FHLAOEJC_04488, FHLAOEJC_03609, FHLAOEJC_04550, FHLAOEJC_04549, FHLAOEJC_00642, FHLAOEJC_00640, FHLAOEJC_00641, FHLAOEJC_04282, FHLAOEJC_03750, FHLAOEJC_03907, FHLAOEJC_00817, FHLAOEJC_03908, FHLAOEJC_01428, FHLAOEJC_01932, FHLAOEJC_02408, FHLAOEJC_02676, GAP, FHLAOEJC_02234